1307442.5 (emmamglass/PATHGENN): Terpenoid backbone biosynthesis
Organism: Fusobacterium hwasookii ChDC F174
12 reactions and 10 genes.
The model file names no subsystems; reactions are grouped by the subsystem or pathway that their identifiers have in BiGG, VMH, KEGG or MetaCyc, so a group may be only a fragment of its pathway.
Gene identifiers with a prefix, such as fhw:RN87_10680, appear to be sequence matches in KEGG and can belong to other species.

reaction | equation | compartment | EC | gene rule | PMID
1-Deoxy-D-xylulose-5-phosphate isomeroreductase | 2-C-methyl-D-erythritol4-phosphate + NADP <-> 1-deoxy-D-xylulose5-phosphate + NADPH + H+ | cytosol | 1.1.1.267 | fhw:RN87_10680 | -
(E)-4-hydroxy-3-methylbut-2-en-1-yl-diphosphate:oxidized ferredoxin | 2-C-methyl-D-erythritol2-4-cyclodiphosphate + 2 H+ + 2 Reducedferredoxin <-> H2O + 1-Hydroxy-2-methyl-2-butenyl 4-diphosphate + 2 Oxidizedferredoxin | cytosol | 1.17.7.1 | fhw:RN87_05420 | -
(E)-4-hydroxy-3-methylbut-2-en-1-yl diphosphate reductase | 1-Hydroxy-2-methyl-2-butenyl 4-diphosphate + NADH + H+ -> DMAPP + H2O + NAD | cytosol | 1.17.1.2 | fus:HMPREF0409_02068 | -
(2E,6E)-farnesyl diphosphate synthetase | Isopentenyldiphosphate + DMAPP -> PPi + H+ + Geranyldiphosphate | cytosol | 2.5.1.1 | fhw:RN87_10695 | -
(2E,6E)-farnesyl diphosphate synthase | Geranyldiphosphate + Isopentenyldiphosphate -> Farnesyldiphosphate + PPi + H+ | cytosol | 2.5.1.10 | fhw:RN87_10695 | -
Trans,Trans-Farnesyl-Diphosphate:Isopentenyl-Diphosphate Farnesyltranstransferase | Isopentenyldiphosphate + Farnesyldiphosphate -> Geranylgeranyl diphosphate + PPi + H+ | cytosol | 2.5.1.29 | fhw:RN87_10695 | -
Heppp Synthase | 4 Isopentenyldiphosphate + Farnesyldiphosphate -> all-trans-Heptaprenyl diphosphate + 4 PPi + 4 H+ | cytosol | 2.5.1.30 | sth:STH903 or fhw:RN87_09915 | -
(E)-4-hydroxy-3-methylbut-2-en-1-yl diphosphate reductase | NADPH + H+ + 1-Hydroxy-2-methyl-2-butenyl 4-diphosphate -> Isopentenyldiphosphate + H2O + NADP | cytosol | 1.17.1.2 | fus:HMPREF0409_02068 | -
Di-Trans,Poly-Cis-Decaprenyl-Diphosphate:Isopentenyl-Diphosphate | trans,trans,cis-Geranylgeranyl diphosphate + 7 Isopentenyldiphosphate -> 7 PPi + 7 H+ + Bactoprenyl diphosphate | cytosol | 2.5.1.31 | fhw:RN87_10690 | -
Hydroxymethylglutaryl-Coa Reductase | Mevalonic acid + 2 NAD + CoA <-> 2 NADH + 2 H+ + HMG-CoA | cytosol | 1.1.1.88 | fhw:RN87_01695 | -
Cdp-Me Kinase | 4--cytidine5-diphospho-2-C-methyl-D-erythritol + ATP <-> 2-phospho-4--cytidine5-diphospho-2-C-methyl-D-erythritol + ADP + H+ | cytosol | 2.7.1.148 | fhw:RN87_02135 | -
2-C-methyl-D-erythritol 2,4-cyclodiphosphate synthase | CMP + 2-C-methyl-D-erythritol2-4-cyclodiphosphate -> 2-phospho-4--cytidine5-diphospho-2-C-methyl-D-erythritol | cytosol | 4.6.1.12 | fhw:RN87_03145 | -